One subsystem of scfa_id (SysBioChalmers/nomenclature-toolbox), a genome-scale metabolic model of an organism or community that the file does not name: 7 reactions and 6 genes.
The model file names no subsystems; reactions are grouped by the subsystem or pathway that their identifiers have in BiGG, VMH, KEGG or MetaCyc, so a group may be only a fragment of its pathway.

- H2O + N-acetyl-LL-2,6-diaminopimelate ⇌ Acetate + LL-2,6-Diaminopimelate in the cytosol. N6-Acetyl-LL-2,6-diaminoheptanedioate amidohydrolase (EC 3.5.1.47), encoded by kb|g.84.peg.458.
- LL-2,6-Diaminopimelate ⇌ meso-2,6-Diaminopimelate in the cytosol. LL-2,6-Diaminoheptanedioate 2-epimerase (EC 5.1.1.7), encoded by kb|g.84.peg.1048.
- ATP + meso-2,6-Diaminopimelate + UDP-N-acetylmuramoyl-L-alanyl-D-glutamate → H+ + ADP + Phosphate + UDP-N-acetylmuramoyl-L-alanyl-D-gamma-glutamyl-meso-2-6-diaminopimelate in the cytosol. UDP-N-acetylmuramoyl-L-alanyl-D-glutamate:meso-2,6- (EC 6.3.2.13), encoded by kb|g.84.peg.1149.
- ATP + UDP-N-acetylmuramoyl-L-alanyl-D-gamma-glutamyl-meso-2-6-diaminopimelate + Ala-Ala → H+ + ADP + Phosphate + UDP-N-acetylmuramoyl-L-alanyl-D-glutamyl-6-carboxy-L-lysyl-D-alanyl- D-alanine in the cytosol. UDP-N-acetylmuramoyl-L-alanyl-D-glutamyl-meso-2,6- (EC 6.3.2.10, 6.3.2.15), encoded by kb|g.84.peg.1549.
- H+ + meso-2,6-Diaminopimelate ⇌ CO2 + L-Lysine in the cytosol. meso-2,6-Diaminoheptanedioate carboxy-lyase (EC 4.1.1.20), encoded by kb|g.84.peg.1145.
- L-2-Amino-6-oxopimelate → H+ + H2O + tetrahydrodipicolinate in the cytosol. rxn03012 (EC 3.5.99.-), encoded by unknown gene.
- Acetyl-CoA + H2O + tetrahydrodipicolinate ⇌ CoA + L-2-Acetamido-6-oxopimelate in the cytosol. Acetyl-CoA:L-2,3,4,5-tetrahydrodipicolinate N2-acetyltransferase (EC 2.3.1.89), encoded by kb|g.84.peg.687.

Genes: kb|g.84.peg.1549, kb|g.84.peg.1048, kb|g.84.peg.1149, kb|g.84.peg.1145, kb|g.84.peg.458, kb|g.84.peg.687

Subsystem: Lysine biosynthesis